Cardiolipin Biosynthesis CL(14:0/14:0/16:1(9Z)/24:1(9Z)) (PW008203)

Organism: Saccharomyces cerevisiae S288C
Source: YMDB

Proteins
Probable 1-acyl-sn-glycerol-3-phosphate acyltransferase (SLC1, YDL052C, P33333); Glycerol-3-phosphate O-acyltransferase 1 (GPT1, YBL011W, P32784); Glycerol-3-phosphate O-acyltransferase 2 (GPT2, YKR067W, P36148); Lysophospholipid acyltransferase (ALE1, YOR175C, Q08548); CDP-diacylglycerol--glycerol-3-phosphate 3-phosphatidyltransferase (PGS1, YCL004W, P25578); Phosphatidate cytidylyltransferase (CDS1, YBR029C, P38221); Cardiolipin synthase (CRD1, YDL142C, Q07560); Lipase 5 (TGL5, YOR081C, Q12043); Lipase 4 (TGL4, YKR089C, P36165); Phosphatidylglycerophosphatase GEP4, mitochondrial (GEP4, YHR100C, P38812); Taz1p (N1NWI7); Cld1p (N1P9W4); Mitochondrial distribution and morphology protein 35 (MDM35, YKL053C-A, O60200); Mitochondrial distribution and morphology protein 10 (MDM10, YAL010C, P18409); Maintenance of mitochondrial morphology protein 1 (MMM1, YLL006W, P41800); Mitochondrial distribution and morphology protein 34 (MDM34, YGL219C, P53083); Phosphatidate cytidylyltransferase, mitochondrial (TAM41, YGR046W, P53230); Protein UPS1, mitochondrial (UPS1, YLR193C, Q05776); Lysophosphatidic acid:oleoyl-CoA acyltransferase 1 (LOA1, YPR139C, Q06508); Mitochondrial distribution and morphology protein 12 (MDM12, YOL009C, Q92328)

Metabolites
Coenzyme A; Glycerol 3-phosphate; Pyrophosphate; LPA(16:0/0:0); Cytidine triphosphate; Palmityl-CoA; Dihydroxyacetone phosphate; Cytidine monophosphate; NADPH; NADP; hexadec-2-enoyl-CoA; palmitoyl-CoA; hydron; water; phosphate; PA(16:0/16:1(9Z)); CL(14:0/14:0/16:1(9Z)/24:1(9Z)); 1-MLCL(0:0/14:0/14:0/16:1(9Z)); 2-MLCL(14:0/14:0/16:1(9Z)/0:0); CDP-DG(14:0/14:0); CDP-DG(16:1(9Z)/24:1(9Z)); PA(14:0/14:0); PG(14:0/14:0); Glycerone phosphate; PGP(14:0/14:0)

Reactions of these enzymes among the pathway's metabolites
1. PA(14:0/14:0) + hydron + Cytidine triphosphate => Pyrophosphate + CDP-DG(14:0/14:0); enzyme: Phosphatidate cytidylyltransferase (CDS1), Phosphatidate cytidylyltransferase, mitochondrial (TAM41)
2. CDP-DG(14:0/14:0) + Glycerol 3-phosphate => PGP(14:0/14:0) + hydron + Cytidine monophosphate; enzyme: CDP-diacylglycerol--glycerol-3-phosphate 3-phosphatidyltransferase (PGS1)
3. PGP(14:0/14:0) + water => phosphate + PG(14:0/14:0); enzyme: Phosphatidylglycerophosphatase GEP4, mitochondrial (GEP4)
4. PG(14:0/14:0) + CDP-DG(16:1(9Z)/24:1(9Z)) => Cytidine monophosphate + Hydrogen Ion + CL(14:0/14:0/16:1(9Z)/24:1(9Z)); enzyme: Cardiolipin synthase (CRD1)
5. CL(14:0/14:0/16:1(9Z)/24:1(9Z)) => 1-MLCL(0:0/14:0/14:0/16:1(9Z)); enzyme: Cld1p (N1P9W4)
6. 2-MLCL(14:0/14:0/16:1(9Z)/0:0) => CL(14:0/14:0/16:1(9Z)/24:1(9Z)); enzyme: Taz1p (N1NWI7)